One subsystem of 1232428.0 (lanl/friendlyNets), a genome-scale metabolic model of Megasphaera massiliensis: 8 reactions and 14 genes.
The model file names no subsystems; reactions are grouped by the subsystem or pathway that their identifiers have in BiGG, VMH, KEGG or MetaCyc, so a group may be only a fragment of its pathway.

1. UDPglucose 4-epimerase, EC 5.1.3.2
   UDP-glucose <=> UDP-galactose  (cytosol)
   Genes: UBS53158.1 or UBS53239.1 or UBS54693.1 or UBS53885.1

2. UDP-D-galactopyranose furanomutase, EC 5.4.99.9
   UDP-galactose <=> UDP-D-galacto-1,4-furanose  (cytosol)
   Genes: UBS54023.1

3. UDPglucose:alpha-D-galactose-1-phosphate uridylyltransferase, EC 2.7.7.12
   UDP-glucose + D-Galactose 1-phosphate <=> UDP-galactose + Glucose-1-phosphate  (cytosol)
   Genes: UBS54259.1

4. Protein-N(pai)-phosphohistidine:sugar N(pai)-phosphotransferase, EC 2.7.1.69
   Dulcose + Protein N-pros-phosphohistidine <=> Protein histidine + Galactitol 1-phosphate  (cytosol)
   Genes: UBS54427.1 or UBS53019.1 or UBS54428.1 or UBS54426.1 or UBS53019.1 or UBS53019.1

5. Galactitol-1-phosphate:NAD oxidoreductase, EC 1.1.1.-, 1.1.1.251
   NAD + Galactitol 1-phosphate <=> NADH + H+ + D-Tagatose 6-phosphate  (cytosol)
   Genes: UBS54425.1

6. ATP:D-tagatose-6-phosphate 1-phosphotransferase, EC 2.7.1.11, 2.7.1.144, 2.7.1.56
   D-Tagatose 6-phosphate + ATP => D-Tagatose 1,6-biphosphate + ADP + H+  (cytosol)
   Genes: UBS54769.1 or UBS53975.1

7. UTP:alpha-D-galactose-1-phosphate uridylyltransferase, EC 2.7.7.10
   D-Galactose 1-phosphate + UTP => PPi + UDP-galactose  (cytosol)
   Genes: UBS54259.1

8. N-Acetyl-D-galactosamine 6-phosphate amidohydrolase, EC 3.5.1.25
   N-Acetyl-D-galactosamine 6-phosphate + H2O <=> D-Galactosamine 6-phosphate + Acetate  (cytosol)
   Genes: UBS52980.1

Subsystem: Galactose metabolism